Metabolic pathways - Providencia stuartii BE2467 (part 2 of 8)
KEGG pathway psta01100
Organism: Providencia stuartii BE2467 (Prokaryotes > Bacteria > Enterobacteria > Providencia)
Genes are placed on KEGG's reference pathway by orthology. The organism may not use every step.
Only part of this genome's gene assignments is listed here.

Valine/isoleucine biosynthesis, pyruvate => valine / 2-oxobutanoate => isoleucine (module M00019, complete in this genome):
(6) New starting compound: 2-Oxobutanoate <=> (S)-2-Aceto-2-hydroxybutanoate. Pyruvate + 2-Oxobutanoate <=> (S)-2-Aceto-2-hydroxybutanoate + CO2 (R08648, EC 2.2.1.6). Catalysed by acetolactate synthase I/II/III large subunit: BGK56_01070, BGK56_07160, BGK56_10965, BGK56_14510; acetolactate synthase I/III small subunit: BGK56_07155, BGK56_10960; acetolactate synthase II small subunit: ilvM.
(7) (S)-2-Aceto-2-hydroxybutanoate <=> (R)-3-Hydroxy-3-methyl-2-oxopentanoate (R05069, EC 1.1.1.86). Catalysed by ketol-acid reductoisomerase: BGK56_14540.
(8) (R)-3-Hydroxy-3-methyl-2-oxopentanoate => (R)-2,3-Dihydroxy-3-methylpentanoate. (R)-2,3-Dihydroxy-3-methylpentanoate + NADP+ <=> (R)-3-Hydroxy-3-methyl-2-oxopentanoate + NADPH + H+ (R05068, EC 1.1.1.86). Catalysed by ketol-acid reductoisomerase: BGK56_14540.
(9) (R)-2,3-Dihydroxy-3-methylpentanoate <=> (S)-3-Methyl-2-oxopentanoic acid. (R)-2,3-Dihydroxy-3-methylpentanoate <=> (S)-3-Methyl-2-oxopentanoic acid + H2O (R05070, EC 4.2.1.9). Catalysed by dihydroxy-acid dehydratase: BGK56_14525.
(10) (S)-3-Methyl-2-oxopentanoic acid <=> L-Isoleucine. L-Isoleucine + 2-Oxoglutarate <=> (S)-3-Methyl-2-oxopentanoic acid + L-Glutamate (R02199, EC 2.6.1.42). Catalysed by branched-chain amino acid aminotransferase: BGK56_14520.

Heme biosynthesis, plants and bacteria, glutamate => heme (module M00121, complete in this genome):
(1) L-Glutamate <=> L-Glutamyl-tRNA(Glu). tRNA(Glu) + L-Glutamate + ATP <=> L-Glutamyl-tRNA(Glu) + Diphosphate + AMP (R05578, EC 6.1.1.17). Catalysed by glutamyl-tRNA synthetase: BGK56_06150.
(2) L-Glutamyl-tRNA(Glu) <=> (S)-4-Amino-5-oxopentanoate. L-Glutamyl-tRNA(Glu) + NADPH + H+ <=> (S)-4-Amino-5-oxopentanoate + tRNA(Glu) + NADP+ (R04109, EC 1.2.1.70). Catalysed by glutamyl-tRNA reductase: BGK56_02060.
(3) (S)-4-Amino-5-oxopentanoate <=> 5-Aminolevulinate. 5-Aminolevulinate <=> (S)-4-Amino-5-oxopentanoate (R02272, EC 5.4.3.8). Catalysed by glutamate-1-semialdehyde 2,1-aminomutase: BGK56_07955.
(4) 5-Aminolevulinate <=> Porphobilinogen. 2 5-Aminolevulinate <=> Porphobilinogen + 2 H2O (R00036, EC 4.2.1.24). Catalysed by porphobilinogen synthase: BGK56_03415.
(5) Porphobilinogen <=> Hydroxymethylbilane. 4 Porphobilinogen + H2O <=> Hydroxymethylbilane + 4 Ammonia (R00084, EC 2.5.1.61). Catalysed by hydroxymethylbilane synthase: BGK56_14675.
(6) Hydroxymethylbilane <=> Uroporphyrinogen III. Hydroxymethylbilane <=> Uroporphyrinogen III + H2O (R03165, EC 4.2.1.75). Catalysed by uroporphyrinogen-III synthase: BGK56_14670.
(7) Uroporphyrinogen III <=> Coproporphyrinogen III. Uroporphyrinogen III <=> Coproporphyrinogen III + 4 CO2 (R03197, EC 4.1.1.37). Catalysed by uroporphyrinogen decarboxylase: BGK56_11565.
(8) Coproporphyrinogen III <=> Protoporphyrinogen IX. Coproporphyrinogen III + Oxygen <=> Protoporphyrinogen IX + 2 CO2 + 2 H2O (R03220, EC 1.3.3.3). Catalysed by coproporphyrinogen III oxidase: BGK56_06260. Alternatively: Coproporphyrinogen III + 2 S-Adenosyl-L-methionine <=> Protoporphyrinogen IX + 2 CO2 + 2 L-Methionine + 2 5'-Deoxyadenosine (R06895, EC 1.3.98.3). Catalysed by oxygen-independent coproporphyrinogen III oxidase: BGK56_12165.
(9) Protoporphyrinogen IX <=> Protoporphyrin. Protoporphyrinogen IX + 3 Quinone <=> Protoporphyrin + 3 Hydroquinone (R09489, EC 1.3.5.3). Catalysed by menaquinone-dependent protoporphyrinogen oxidase: BGK56_10775.
(10) Protoporphyrin <=> Heme. Protoporphyrin + Fe2+ <=> Heme + 2 H+ (R00310, EC 4.98.1.1). Catalysed by protoporphyrin/coproporphyrin ferrochelatase: BGK56_07825.

Histidine biosynthesis, PRPP => histidine (module M00026, complete in this genome):
(1) 5-Phospho-alpha-D-ribose 1-diphosphate <=> 1-(5-Phospho-D-ribosyl)-ATP. 1-(5-Phospho-D-ribosyl)-ATP + Diphosphate <=> ATP + 5-Phospho-alpha-D-ribose 1-diphosphate (R01071, EC 2.4.2.17). Catalysed by ATP phosphoribosyltransferase: BGK56_19140.
(2) 1-(5-Phospho-D-ribosyl)-ATP <=> Phosphoribosyl-AMP. 1-(5-Phospho-D-ribosyl)-ATP + H2O <=> Phosphoribosyl-AMP + Diphosphate (R04035, EC 3.6.1.31). Catalysed by phosphoribosyl-AMP cyclohydrolase / phosphoribosyl-ATP pyrophosphohydrolase: BGK56_19105.
(3) Phosphoribosyl-AMP <=> 5-(5-Phospho-D-ribosylaminoformimino)-1-(5-phosphoribosyl)-imidazole-4-carboxamide. Phosphoribosyl-AMP + H2O <=> 5-(5-Phospho-D-ribosylaminoformimino)-1-(5-phosphoribosyl)-imidazole-4-carboxamide (R04037, EC 3.5.4.19). Catalysed by phosphoribosyl-AMP cyclohydrolase / phosphoribosyl-ATP pyrophosphohydrolase: BGK56_19105.
(4) 5-(5-Phospho-D-ribosylaminoformimino)-1-(5-phosphoribosyl)-imidazole-4-carboxamide <=> N-(5'-Phospho-D-1'-ribulosylformimino)-5-amino-1-(5''-phospho-D-ribosyl)-4-imidazolecarboxamide (R04640, EC 5.3.1.16). Catalysed by phosphoribosylformimino-5-aminoimidazole carboxamide ribotide isomerase: BGK56_19115.
(5) N-(5'-Phospho-D-1'-ribulosylformimino)-5-amino-1-(5''-phospho-D-ribosyl)-4-imidazolecarboxamide <=> D-erythro-1-(Imidazol-4-yl)glycerol 3-phosphate. N-(5'-Phospho-D-1'-ribulosylformimino)-5-amino-1-(5''-phospho-D-ribosyl)-4-imidazolecarboxamide + L-Glutamine <=> D-erythro-1-(Imidazol-4-yl)glycerol 3-phosphate + 1-(5'-Phosphoribosyl)-5-amino-4-imidazolecarboxamide + L-Glutamate (R04558, EC 4.3.2.10). Catalysed by imidazole glycerol-phosphate synthase subunit HisF: BGK56_19110; imidazole glycerol-phosphate synthase subunit HisH: BGK56_19120.
(6) D-erythro-1-(Imidazol-4-yl)glycerol 3-phosphate <=> 3-(Imidazol-4-yl)-2-oxopropyl phosphate. D-erythro-1-(Imidazol-4-yl)glycerol 3-phosphate <=> 3-(Imidazol-4-yl)-2-oxopropyl phosphate + H2O (R03457, EC 4.2.1.19). Catalysed by imidazoleglycerol-phosphate dehydratase / histidinol-phosphatase: BGK56_19125.
(7) 3-(Imidazol-4-yl)-2-oxopropyl phosphate <=> L-Histidinol phosphate. L-Histidinol phosphate + 2-Oxoglutarate <=> 3-(Imidazol-4-yl)-2-oxopropyl phosphate + L-Glutamate (R03243, EC 2.6.1.9). Catalysed by histidinol-phosphate aminotransferase: BGK56_04310, BGK56_19130.
(8) L-Histidinol phosphate <=> L-Histidinol. L-Histidinol phosphate + H2O <=> L-Histidinol + Orthophosphate (R03013, EC 3.1.3.15). Catalysed by imidazoleglycerol-phosphate dehydratase / histidinol-phosphatase: BGK56_19125; histidinol-phosphatase: BGK56_11025.
(9) L-Histidinol <=> L-Histidinal. L-Histidinol + NAD+ <=> L-Histidinal + NADH + H+ (R03012, EC 1.1.1.23). Catalysed by histidinol dehydrogenase: BGK56_19135.
(10) L-Histidinal <=> L-Histidine. L-Histidinal + H2O + NAD+ <=> L-Histidine + NADH + H+ (R01163, EC 1.1.1.23). Catalysed by histidinol dehydrogenase: BGK56_19135.

KDO2-lipid A biosynthesis, Raetz pathway, LpxL-LpxM type (module M00060, complete in this genome):
(1) UDP-N-acetyl-alpha-D-glucosamine <=> UDP-3-O-(3-hydroxytetradecanoyl)-N-acetylglucosamine. (3R)-3-Hydroxytetradecanoyl-[acyl-carrier protein] + UDP-N-acetyl-alpha-D-glucosamine <=> Acyl-carrier protein + UDP-3-O-(3-hydroxytetradecanoyl)-N-acetylglucosamine (R04567, EC 2.3.1.129). Catalysed by UDP-N-acetylglucosamine acyltransferase: BGK56_17880.
(2) UDP-3-O-(3-hydroxytetradecanoyl)-N-acetylglucosamine <=> UDP-3-O-(3-hydroxytetradecanoyl)-D-glucosamine. UDP-3-O-(3-hydroxytetradecanoyl)-N-acetylglucosamine + H2O <=> UDP-3-O-(3-hydroxytetradecanoyl)-D-glucosamine + Acetate (R04587, EC 3.5.1.108). Catalysed by UDP-3-O-[3-hydroxymyristoyl] N-acetylglucosamine deacetylase: BGK56_07070.
(3) UDP-3-O-(3-hydroxytetradecanoyl)-D-glucosamine <=> UDP-2,3-bis(3-hydroxytetradecanoyl)glucosamine. UDP-3-O-(3-hydroxytetradecanoyl)-D-glucosamine + (3R)-3-Hydroxytetradecanoyl-[acyl-carrier protein] <=> UDP-2,3-bis(3-hydroxytetradecanoyl)glucosamine + Acyl-carrier protein (R04550, EC 2.3.1.191). Catalysed by UDP-3-O-[3-hydroxymyristoyl] glucosamine N-acyltransferase: BGK56_17870.
(4) UDP-2,3-bis(3-hydroxytetradecanoyl)glucosamine <=> Lipid X. UDP-2,3-bis(3-hydroxytetradecanoyl)glucosamine + H2O <=> UMP + Lipid X (R04549, EC 3.6.1.54). Catalysed by UDP-2,3-diacylglucosamine hydrolase: BGK56_07705.
(5) UDP-2,3-bis(3-hydroxytetradecanoyl)glucosamine + Lipid X <=> Lipid A disaccharide. UDP-2,3-bis(3-hydroxytetradecanoyl)glucosamine + Lipid X <=> UDP + Lipid A disaccharide (R04606, EC 2.4.1.182). Catalysed by lipid-A-disaccharide synthase: BGK56_17885.
(6) Lipid A disaccharide <=> 2,3,2'3'-Tetrakis(3-hydroxytetradecanoyl)-D-glucosaminyl-1,6-beta-D-glucosamine 1,4'-bisphosphate. ATP + Lipid A disaccharide <=> ADP + 2,3,2'3'-Tetrakis(3-hydroxytetradecanoyl)-D-glucosaminyl-1,6-beta-D-glucosamine 1,4'-bisphosphate (R04657, EC 2.7.1.130). Catalysed by tetraacyldisaccharide 4'-kinase: BGK56_19485.
(7) 2,3,2'3'-Tetrakis(3-hydroxytetradecanoyl)-D-glucosaminyl-1,6-beta-D-glucosamine 1,4'-bisphosphate <=> 3-Deoxy-D-manno-octulosonyl-lipid IV(A). 2,3,2'3'-Tetrakis(3-hydroxytetradecanoyl)-D-glucosaminyl-1,6-beta-D-glucosamine 1,4'-bisphosphate + CMP-3-deoxy-D-manno-octulosonate <=> 3-Deoxy-D-manno-octulosonyl-lipid IV(A) + CMP (R04658, EC 2.4.99.12). Catalysed by 3-deoxy-D-manno-octulosonic-acid transferase: BGK56_13745.
(8) 3-Deoxy-D-manno-octulosonyl-lipid IV(A) <=> KDO2-lipid IVA. 3-Deoxy-D-manno-octulosonyl-lipid IV(A) + CMP-3-deoxy-D-manno-octulosonate <=> KDO2-lipid IVA + CMP (R05074, EC 2.4.99.13). Catalysed by 3-deoxy-D-manno-octulosonic-acid transferase: BGK56_13745.
(9) KDO2-lipid IVA <=> Lauroyl-KDO2-lipid IV(A). Dodecanoyl-[acyl-carrier protein] + KDO2-lipid IVA <=> Lauroyl-KDO2-lipid IV(A) + Acyl-carrier protein (R05146, EC 2.3.1.241). Catalysed by Kdo2-lipid IVA lauroyltransferase/acyltransferase: BGK56_00065.
(10) Lauroyl-KDO2-lipid IV(A) <=> KDO2-lipid A. Tetradecanoyl-[acp] + Lauroyl-KDO2-lipid IV(A) <=> KDO2-lipid A + Acyl-carrier protein (R05075, EC 2.3.1.243). Catalysed by lauroyl-Kdo2-lipid IVA myristoyltransferase: BGK56_02280.

Glycolysis (Embden-Meyerhof pathway), glucose => pyruvate (module M00001, complete in this genome):
(1) alpha-D-Glucose <=> alpha-D-Glucose 6-phosphate. Polyphosphate + alpha-D-Glucose <=> Polyphosphate + alpha-D-Glucose 6-phosphate (R02189, EC 2.7.1.63). Catalysed by polyphosphate glucokinase: BGK56_12630.
(2) alpha-D-Glucose 6-phosphate <=> D-Fructose 6-phosphate. Reaction R13199 (BGK56_11430), as in step 9 of module M00004.
(3) D-Fructose 6-phosphate <=> D-Fructose 1,6-bisphosphate. ATP + D-Fructose 6-phosphate <=> ADP + D-Fructose 1,6-bisphosphate (R00756, EC 2.7.1.11). Catalysed by 6-phosphofructokinase 1: BGK56_13925.
(4) D-Fructose 1,6-bisphosphate <=> Glycerone phosphate + D-Glyceraldehyde 3-phosphate (R01068, EC 4.1.2.13). Catalysed by fructose-bisphosphate aldolase, class II: BGK56_09655; fructose-bisphosphate aldolase, class I: BGK56_04230.
(5) Glycerone phosphate <=> D-Glyceraldehyde 3-phosphate. D-Glyceraldehyde 3-phosphate <=> Glycerone phosphate (R01015, EC 5.3.1.1). Catalysed by triosephosphate isomerase (TIM): BGK56_13950.
(6) D-Glyceraldehyde 3-phosphate <=> 3-Phospho-D-glyceroyl phosphate. D-Glyceraldehyde 3-phosphate + Orthophosphate + NAD+ <=> 3-Phospho-D-glyceroyl phosphate + NADH + H+ (R01061, EC 1.2.1.12). Catalysed by glyceraldehyde 3-phosphate dehydrogenase (phosphorylating): BGK56_03695.
(7) 3-Phospho-D-glyceroyl phosphate <=> 3-Phospho-D-glycerate. ATP + 3-Phospho-D-glycerate <=> ADP + 3-Phospho-D-glyceroyl phosphate (R01512, EC 2.7.2.3). Catalysed by phosphoglycerate kinase: BGK56_09660.
(8) 3-Phospho-D-glycerate <=> 2-Phospho-D-glycerate. 2-Phospho-D-glycerate <=> 3-Phospho-D-glycerate (R01518, EC 5.4.2.11). Catalysed by 2,3-bisphosphoglycerate-dependent phosphoglycerate mutase: gpmA (BGK56_18685); 2,3-bisphosphoglycerate-dependent phosphoglycerate mutase: BGK56_10380.
(9) 2-Phospho-D-glycerate <=> Phosphoenolpyruvate. 2-Phospho-D-glycerate <=> Phosphoenolpyruvate + H2O (R00658, EC 4.2.1.11). Catalysed by enolase 1/2/3: BGK56_07905.
(10) Phosphoenolpyruvate <=> Pyruvate. ATP + Pyruvate <=> ADP + Phosphoenolpyruvate (R00200, EC 2.7.1.40). Catalysed by pyruvate kinase: BGK56_01580, BGK56_02315.

Lysine biosynthesis, succinyl-DAP pathway, aspartate => lysine (module M00016, complete in this genome):
(1) L-Aspartate <=> 4-Phospho-L-aspartate. ATP + L-Aspartate <=> ADP + 4-Phospho-L-aspartate (R00480, EC 2.7.2.4). Catalysed by aspartate kinase: BGK56_11435; bifunctional aspartokinase / homoserine dehydrogenase 1: BGK56_10360; bifunctional aspartokinase / homoserine dehydrogenase 2: BGK56_14085.
(2) 4-Phospho-L-aspartate <=> L-Aspartate 4-semialdehyde. L-Aspartate 4-semialdehyde + Orthophosphate + NADP+ <=> 4-Phospho-L-aspartate + NADPH + H+ (R02291, EC 1.2.1.11). Catalysed by aspartate-semialdehyde dehydrogenase: BGK56_13430.
(3) L-Aspartate 4-semialdehyde <=> (2S,4S)-4-Hydroxy-2,3,4,5-tetrahydrodipicolinate. L-Aspartate 4-semialdehyde + Pyruvate <=> (2S,4S)-4-Hydroxy-2,3,4,5-tetrahydrodipicolinate + H2O (R10147, EC 4.3.3.7). Catalysed by 4-hydroxy-tetrahydrodipicolinate synthase: BGK56_04110.
(4) (2S,4S)-4-Hydroxy-2,3,4,5-tetrahydrodipicolinate <=> 2,3,4,5-Tetrahydrodipicolinate. 2,3,4,5-Tetrahydrodipicolinate + NAD+ + H2O <=> (2S,4S)-4-Hydroxy-2,3,4,5-tetrahydrodipicolinate + NADH + H+ (R04198, EC 1.17.1.8). Catalysed by 4-hydroxy-tetrahydrodipicolinate reductase: BGK56_10160. Alternatively: 2,3,4,5-Tetrahydrodipicolinate + NADP+ + H2O <=> (2S,4S)-4-Hydroxy-2,3,4,5-tetrahydrodipicolinate + NADPH + H+ (R04199, EC 1.17.1.8). Catalysed by 4-hydroxy-tetrahydrodipicolinate reductase: BGK56_10160.
(5) 2,3,4,5-Tetrahydrodipicolinate <=> N-Succinyl-2-L-amino-6-oxoheptanedioate. Succinyl-CoA + 2,3,4,5-Tetrahydrodipicolinate + H2O <=> CoA + N-Succinyl-2-L-amino-6-oxoheptanedioate (R04365, EC 2.3.1.117). Catalysed by 2,3,4,5-tetrahydropyridine-2,6-dicarboxylate N-succinyltransferase: BGK56_17805.
(6) N-Succinyl-2-L-amino-6-oxoheptanedioate <=> N-Succinyl-LL-2,6-diaminoheptanedioate. N-Succinyl-LL-2,6-diaminoheptanedioate + 2-Oxoglutarate <=> N-Succinyl-2-L-amino-6-oxoheptanedioate + L-Glutamate (R04475, EC 2.6.1.17). Catalysed by acetylornithine/N-succinyldiaminopimelate aminotransferase: BGK56_11815.
(7) N-Succinyl-LL-2,6-diaminoheptanedioate <=> LL-2,6-Diaminoheptanedioate. N-Succinyl-LL-2,6-diaminoheptanedioate + H2O <=> Succinate + LL-2,6-Diaminoheptanedioate (R02734, EC 3.5.1.18). Catalysed by succinyl-diaminopimelate desuccinylase: BGK56_04025.
(8) LL-2,6-Diaminoheptanedioate <=> meso-2,6-Diaminoheptanedioate (R02735, EC 5.1.1.7). Catalysed by diaminopimelate epimerase: BGK56_14695.
(9) meso-2,6-Diaminoheptanedioate <=> L-Lysine. meso-2,6-Diaminoheptanedioate <=> L-Lysine + CO2 (R00451, EC 4.1.1.20). Catalysed by diaminopimelate decarboxylase: BGK56_08845, BGK56_13335.

Pimeloyl-ACP biosynthesis, BioC-BioH pathway, malonyl-ACP => pimeloyl-ACP (module M00572, complete in this genome):
(1) Malonyl-[acyl-carrier protein] <=> Malonyl-[acp] methyl ester. S-Adenosyl-L-methionine + Malonyl-[acyl-carrier protein] <=> S-Adenosyl-L-homocysteine + Malonyl-[acp] methyl ester (R09543, EC 2.1.1.197). Catalysed by malonyl-CoA O-methyltransferase: BGK56_18745.
(2) Malonyl-[acp] methyl ester <=> 3-Ketoglutaryl-[acp] methyl ester. Malonyl-[acp] methyl ester + Malonyl-[acyl-carrier protein] <=> 3-Ketoglutaryl-[acp] methyl ester + CO2 + Acyl-carrier protein (R10115, EC 2.3.1.179, 2.3.1.41). Catalysed by 3-oxoacyl-[acyl-carrier-protein] synthase I: BGK56_05920; 3-oxoacyl-[acyl-carrier-protein] synthase II: BGK56_04995.
(3) 3-Ketoglutaryl-[acp] methyl ester <=> 3-Hydroxyglutaryl-[acp] methyl ester. 3-Ketoglutaryl-[acp] methyl ester + NADPH + H+ <=> 3-Hydroxyglutaryl-[acp] methyl ester + NADP+ (R10116, EC 1.1.1.100). Catalysed by 3-oxoacyl-[acyl-carrier protein] reductase: BGK56_04860, fabG, BGK56_11880, BGK56_12930, BGK56_13075.
(4) 3-Hydroxyglutaryl-[acp] methyl ester <=> Enoylglutaryl-[acp] methyl ester. 3-Hydroxyglutaryl-[acp] methyl ester <=> Enoylglutaryl-[acp] methyl ester + H2O (R10117, EC 4.2.1.59). Catalysed by 3-hydroxyacyl-[acyl-carrier-protein] dehydratase: BGK56_17875.
(5) Enoylglutaryl-[acp] methyl ester <=> Glutaryl-[acp] methyl ester. Enoylglutaryl-[acp] methyl ester + NADPH + H+ <=> Glutaryl-[acp] methyl ester + NADP+ (R10118, EC 1.3.1.10). Catalysed by enoyl-[acyl-carrier protein] reductase I: BGK56_01705.
(6) Glutaryl-[acp] methyl ester <=> 3-Ketopimeloyl-[acp] methyl ester. Glutaryl-[acp] methyl ester + Malonyl-[acyl-carrier protein] <=> 3-Ketopimeloyl-[acp] methyl ester + CO2 + Acyl-carrier protein (R10119, EC 2.3.1.179, 2.3.1.41). Catalysed by 3-oxoacyl-[acyl-carrier-protein] synthase I: BGK56_05920; 3-oxoacyl-[acyl-carrier-protein] synthase II: BGK56_04995.
(7) 3-Ketopimeloyl-[acp] methyl ester <=> 3-Hydroxypimeloyl-[acp] methyl ester. 3-Ketopimeloyl-[acp] methyl ester + NADPH + H+ <=> 3-Hydroxypimeloyl-[acp] methyl ester + NADP+ (R10120, EC 1.1.1.100). Catalysed by 3-oxoacyl-[acyl-carrier protein] reductase: BGK56_04860, fabG, BGK56_11880, BGK56_12930, BGK56_13075.
(8) 3-Hydroxypimeloyl-[acp] methyl ester <=> Enoylpimeloyl-[acp] methyl ester. 3-Hydroxypimeloyl-[acp] methyl ester <=> Enoylpimeloyl-[acp] methyl ester + H2O (R10121, EC 4.2.1.59). Catalysed by 3-hydroxyacyl-[acyl-carrier-protein] dehydratase: BGK56_17875.
(9) Enoylpimeloyl-[acp] methyl ester <=> Pimeloyl-[acyl-carrier protein] methyl ester. Enoylpimeloyl-[acp] methyl ester + NADPH + H+ <=> Pimeloyl-[acyl-carrier protein] methyl ester + NADP+ (R10122, EC 1.3.1.10). Catalysed by enoyl-[acyl-carrier protein] reductase I: BGK56_01705.
(10) Pimeloyl-[acyl-carrier protein] methyl ester <=> Pimeloyl-[acyl-carrier protein]. Pimeloyl-[acyl-carrier protein] methyl ester + H2O <=> Pimeloyl-[acyl-carrier protein] + Methanol (R09725, EC 3.1.1.85). Catalysed by pimeloyl-[acyl-carrier protein] methyl ester esterase: BGK56_12265.

Riboflavin biosynthesis, plants and bacteria, GTP => riboflavin/FMN/FAD (module M00125, complete in this genome):
(1) GTP <=> 2,5-Diamino-6-(5-phospho-D-ribosylamino)pyrimidin-4(3H)-one. GTP + 4 H2O <=> Formate + 2,5-Diamino-6-(5-phospho-D-ribosylamino)pyrimidin-4(3H)-one + 2 Orthophosphate (R00425, EC 3.5.4.25). Catalysed by GTP cyclohydrolase II: BGK56_03410.
(2) 2,5-Diamino-6-(5-phospho-D-ribosylamino)pyrimidin-4(3H)-one <=> 5-Amino-6-(5'-phosphoribosylamino)uracil. 2,5-Diamino-6-(5-phospho-D-ribosylamino)pyrimidin-4(3H)-one + H2O <=> 5-Amino-6-(5'-phosphoribosylamino)uracil + Ammonia (R03459, EC 3.5.4.26). Catalysed by diaminohydroxyphosphoribosylaminopyrimidine deaminase / 5-amino-6-(5-phosphoribosylamino)uracil reductase: BGK56_09975.
(3) 5-Amino-6-(5'-phosphoribosylamino)uracil <=> 5-Amino-6-(5'-phospho-D-ribitylamino)uracil. 5-Amino-6-(5'-phospho-D-ribitylamino)uracil + NADP+ <=> 5-Amino-6-(5'-phosphoribosylamino)uracil + NADPH + H+ (R03458, EC 1.1.1.193). Catalysed by diaminohydroxyphosphoribosylaminopyrimidine deaminase / 5-amino-6-(5-phosphoribosylamino)uracil reductase: BGK56_09975.
(4) 5-Amino-6-(5'-phospho-D-ribitylamino)uracil <=> 5-Amino-6-(1-D-ribitylamino)uracil. 5-Amino-6-(5'-phospho-D-ribitylamino)uracil + H2O <=> 5-Amino-6-(1-D-ribitylamino)uracil + Orthophosphate (R07280, EC 3.1.3.104). Catalysed by FMN hydrolase / 5-amino-6-(5-phospho-D-ribitylamino)uracil phosphatase: BGK56_14710.
(5) New starting compound: D-Ribulose 5-phosphate <=> L-3,4-Dihydroxybutan-2-one 4-phosphate. D-Ribulose 5-phosphate <=> L-3,4-Dihydroxybutan-2-one 4-phosphate + Formate (R07281, EC 4.1.99.12). Catalysed by 3,4-dihydroxy 2-butanone 4-phosphate synthase: BGK56_17005.
(6) 5-Amino-6-(1-D-ribitylamino)uracil + L-3,4-Dihydroxybutan-2-one 4-phosphate <=> 6,7-Dimethyl-8-(D-ribityl)lumazine. 5-Amino-6-(1-D-ribitylamino)uracil + L-3,4-Dihydroxybutan-2-one 4-phosphate <=> 6,7-Dimethyl-8-(D-ribityl)lumazine + 2 H2O + Orthophosphate (R04457, EC 2.5.1.78). Catalysed by 6,7-dimethyl-8-ribityllumazine synthase: BGK56_09970.
(7) 6,7-Dimethyl-8-(D-ribityl)lumazine <=> Riboflavin. 2 6,7-Dimethyl-8-(D-ribityl)lumazine <=> Riboflavin + 5-Amino-6-(1-D-ribitylamino)uracil (R00066, EC 2.5.1.9). Catalysed by riboflavin synthase: BGK56_01605.
(8) Riboflavin <=> FMN. ATP + Riboflavin <=> ADP + FMN (R00549, EC 2.7.1.26). Catalysed by riboflavin kinase / FMN adenylyltransferase: BGK56_10280.
(9) FMN <=> FAD. ATP + FMN <=> Diphosphate + FAD (R00161, EC 2.7.7.2). Catalysed by riboflavin kinase / FMN adenylyltransferase: BGK56_10280.

Menaquinone biosynthesis, chorismate (+ polyprenyl-PP) => menaquinol (module M00116, complete in this genome):
(1) Chorismate <=> Isochorismate (R01717, EC 5.4.4.2). Catalysed by menaquinone-specific isochorismate synthase: BGK56_05655.
(2) Isochorismate <=> 2-Succinyl-5-enolpyruvyl-6-hydroxy-3-cyclohexene-1-carboxylate. Isochorismate + 2-Oxoglutarate <=> 2-Succinyl-5-enolpyruvyl-6-hydroxy-3-cyclohexene-1-carboxylate + CO2 (R08165, EC 2.2.1.9). Catalysed by 2-succinyl-5-enolpyruvyl-6-hydroxy-3-cyclohexene-1-carboxylate synthase: BGK56_05650.
(3) 2-Succinyl-5-enolpyruvyl-6-hydroxy-3-cyclohexene-1-carboxylate <=> (1R,6R)-6-Hydroxy-2-succinylcyclohexa-2,4-diene-1-carboxylate. 2-Succinyl-5-enolpyruvyl-6-hydroxy-3-cyclohexene-1-carboxylate <=> (1R,6R)-6-Hydroxy-2-succinylcyclohexa-2,4-diene-1-carboxylate + Pyruvate (R08166, EC 4.2.99.20). Catalysed by 2-succinyl-6-hydroxy-2,4-cyclohexadiene-1-carboxylate synthase: BGK56_05645.
(4) (1R,6R)-6-Hydroxy-2-succinylcyclohexa-2,4-diene-1-carboxylate <=> 2-Succinylbenzoate. 2-Succinylbenzoate + H2O <=> (1R,6R)-6-Hydroxy-2-succinylcyclohexa-2,4-diene-1-carboxylate (R04031, EC 4.2.1.113). Catalysed by o-succinylbenzoate synthase: BGK56_05635.
(5) 2-Succinylbenzoate <=> 2-Succinylbenzoyl-CoA. ATP + 2-Succinylbenzoate + CoA <=> AMP + Diphosphate + 2-Succinylbenzoyl-CoA (R04030, EC 6.2.1.26). Catalysed by o-succinylbenzoate---CoA ligase: BGK56_05630.
(6) 2-Succinylbenzoyl-CoA <=> 1,4-Dihydroxy-2-naphthoyl-CoA. 2-Succinylbenzoyl-CoA <=> 1,4-Dihydroxy-2-naphthoyl-CoA + H2O (R07263, EC 4.1.3.36). Catalysed by naphthoate synthase: BGK56_05640.
(7) 1,4-Dihydroxy-2-naphthoyl-CoA <=> 1,4-Dihydroxy-2-naphthoate. 1,4-Dihydroxy-2-naphthoyl-CoA + H2O <=> 1,4-Dihydroxy-2-naphthoate + CoA (R07262, EC 3.1.2.28). Catalysed by 1,4-dihydroxy-2-naphthoyl-CoA hydrolase: BGK56_01535.
(8) 1,4-Dihydroxy-2-naphthoate + all-trans-Polyprenyl diphosphate <=> Demethylmenaquinol. all-trans-Polyprenyl diphosphate + 1,4-Dihydroxy-2-naphthoate <=> Demethylmenaquinol + Diphosphate + CO2 (R10757, EC 2.5.1.74). Catalysed by 1,4-dihydroxy-2-naphthoate polyprenyltransferase: BGK56_14000.
(9) Demethylmenaquinol <=> Menaquinol. Demethylmenaquinol + S-Adenosyl-L-methionine <=> Menaquinol + S-Adenosyl-L-homocysteine (R09736, EC 2.1.1.163). Catalysed by demethylmenaquinone methyltransferase / 2-methoxy-6-polyprenyl-1,4-benzoquinol methylase: BGK56_10850.

C5 isoprenoid biosynthesis, non-mevalonate pathway (module M00096, complete in this genome):
(1) D-Glyceraldehyde 3-phosphate + Pyruvate <=> 1-Deoxy-D-xylulose 5-phosphate. Pyruvate + D-Glyceraldehyde 3-phosphate <=> 1-Deoxy-D-xylulose 5-phosphate + CO2 (R05636, EC 2.2.1.7). Catalysed by 1-deoxy-D-xylulose-5-phosphate synthase: BGK56_09955.
(2) 1-Deoxy-D-xylulose 5-phosphate <=> 2-C-Methyl-D-erythritol 4-phosphate. 2-C-Methyl-D-erythritol 4-phosphate + NADP+ <=> 1-Deoxy-D-xylulose 5-phosphate + NADPH + H+ (R05688, EC 1.1.1.267). Catalysed by 1-deoxy-D-xylulose-5-phosphate reductoisomerase: BGK56_17840.
(3) 2-C-Methyl-D-erythritol 4-phosphate <=> 4-(Cytidine 5'-diphospho)-2-C-methyl-D-erythritol. 2-C-Methyl-D-erythritol 4-phosphate + CTP <=> 4-(Cytidine 5'-diphospho)-2-C-methyl-D-erythritol + Diphosphate (R05633, EC 2.7.7.60). Catalysed by 2-C-methyl-D-erythritol 4-phosphate cytidylyltransferase: BGK56_08445.
(4) 4-(Cytidine 5'-diphospho)-2-C-methyl-D-erythritol <=> 2-Phospho-4-(cytidine 5'-diphospho)-2-C-methyl-D-erythritol. 4-(Cytidine 5'-diphospho)-2-C-methyl-D-erythritol + ATP <=> 2-Phospho-4-(cytidine 5'-diphospho)-2-C-methyl-D-erythritol + ADP (R05634, EC 2.7.1.148). Catalysed by 4-diphosphocytidyl-2-C-methyl-D-erythritol kinase: BGK56_02050.
(5) 2-Phospho-4-(cytidine 5'-diphospho)-2-C-methyl-D-erythritol <=> 2-C-Methyl-D-erythritol 2,4-cyclodiphosphate. 2-Phospho-4-(cytidine 5'-diphospho)-2-C-methyl-D-erythritol <=> 2-C-Methyl-D-erythritol 2,4-cyclodiphosphate + CMP (R05637, EC 4.6.1.12). Catalysed by 2-C-methyl-D-erythritol 2,4-cyclodiphosphate synthase: BGK56_08440.
(6) 2-C-Methyl-D-erythritol 2,4-cyclodiphosphate <=> 1-Hydroxy-2-methyl-2-butenyl 4-diphosphate. 2-C-Methyl-D-erythritol 2,4-cyclodiphosphate + 2 Reduced ferredoxin <=> 1-Hydroxy-2-methyl-2-butenyl 4-diphosphate + H2O + 2 Oxidized ferredoxin (R08689, EC 1.17.7.1). Catalysed by (E)-4-hydroxy-3-methylbut-2-enyl-diphosphate synthase: BGK56_06295. Alternatively: 1-Hydroxy-2-methyl-2-butenyl 4-diphosphate + H2O + Oxidized flavodoxin <=> 2-C-Methyl-D-erythritol 2,4-cyclodiphosphate + Reduced flavodoxin (R10859, EC 1.17.7.3). Catalysed by (E)-4-hydroxy-3-methylbut-2-enyl-diphosphate synthase: BGK56_06295.
(7) 1-Hydroxy-2-methyl-2-butenyl 4-diphosphate <=> Isopentenyl diphosphate. 1-Hydroxy-2-methyl-2-butenyl 4-diphosphate + 2 Reduced ferredoxin + 2 H+ <=> Isopentenyl diphosphate + 2 Oxidized ferredoxin + H2O (R05884, EC 1.17.7.4). Catalysed by 4-hydroxy-3-methylbut-2-en-1-yl diphosphate reductase: BGK56_10260.
(8) Isopentenyl diphosphate <=> Dimethylallyl diphosphate (R01123, EC 5.3.3.2). Catalysed by isopentenyl-diphosphate Delta-isomerase: BGK56_10740.

Thiamine biosynthesis, prokaryotes, AIR (+ DXP/tyrosine) => TMP/TPP (module M00127, complete in this genome):
(1) Sulfur-carrier protein <=> Adenylyl-[sulfur-carrier protein]. Sulfur-carrier protein + ATP <=> Adenylyl-[sulfur-carrier protein] + Diphosphate (R07459, EC 2.7.7.73). Catalysed by sulfur carrier protein ThiS adenylyltransferase: BGK56_11615.
(2) Adenylyl-[sulfur-carrier protein] <=> Thiocarboxy-[sulfur-carrier protein]. [Enzyme]-S-sulfanylcysteine + Adenylyl-[sulfur-carrier protein] + Reduced acceptor <=> AMP + Thiocarboxy-[sulfur-carrier protein] + [Enzyme]-cysteine + Acceptor (R07461, EC 2.8.1.4). Catalysed by tRNA uracil 4-sulfurtransferase: BGK56_09940.
(3) New starting compound: L-Tyrosine <=> Iminoglycine. L-Tyrosine + S-Adenosyl-L-methionine + Reduced acceptor <=> Iminoglycine + 4-Cresol + 5'-Deoxyadenosine + L-Methionine + Acceptor (R10246, EC 4.1.99.19). Catalysed by 2-iminoacetate synthase: BGK56_11630.
(4) 1-Deoxy-D-xylulose 5-phosphate + Iminoglycine + Thiocarboxy-[sulfur-carrier protein] <=> 2-[(2R,5Z)-2-Carboxy-4-methylthiazol-5(2H)-ylidene]ethyl phosphate. 1-Deoxy-D-xylulose 5-phosphate + Iminoglycine + Thiocarboxy-[sulfur-carrier protein] <=> 2-[(2R,5Z)-2-Carboxy-4-methylthiazol-5(2H)-ylidene]ethyl phosphate + Sulfur-carrier protein + 2 H2O (R10247, EC 2.8.1.10). Catalysed by thiazole synthase: BGK56_11625.
(5) 2-[(2R,5Z)-2-Carboxy-4-methylthiazol-5(2H)-ylidene]ethyl phosphate <=> 2-(2-Carboxy-4-methylthiazol-5-yl)ethyl phosphate. Reaction R09977.
(6) New starting compound: Aminoimidazole ribotide <=> 4-Amino-2-methyl-5-(phosphooxymethyl)pyrimidine. Aminoimidazole ribotide + S-Adenosyl-L-methionine <=> 4-Amino-2-methyl-5-(phosphooxymethyl)pyrimidine + 5'-Deoxyadenosine + L-Methionine + Formate + CO (R03472, EC 4.1.99.17). Catalysed by phosphomethylpyrimidine synthase: BGK56_11605.
(7) 4-Amino-2-methyl-5-(phosphooxymethyl)pyrimidine <=> 4-Amino-5-hydroxymethyl-2-methylpyrimidine diphosphate. ATP + 4-Amino-2-methyl-5-(phosphooxymethyl)pyrimidine <=> ADP + 4-Amino-5-hydroxymethyl-2-methylpyrimidine diphosphate (R04509, EC 2.7.4.7). Catalysed by hydroxymethylpyrimidine/phosphomethylpyrimidine kinase: BGK56_04235.
(8) 4-Amino-5-hydroxymethyl-2-methylpyrimidine diphosphate + 2-(2-Carboxy-4-methylthiazol-5-yl)ethyl phosphate <=> Thiamin monophosphate. 4-Amino-5-hydroxymethyl-2-methylpyrimidine diphosphate + 2-(2-Carboxy-4-methylthiazol-5-yl)ethyl phosphate <=> Thiamin monophosphate + Diphosphate + CO2 (R10712, EC 2.5.1.3). Catalysed by thiamine-phosphate pyrophosphorylase: BGK56_11610.
(9) Thiamin monophosphate <=> Thiamin diphosphate. ATP + Thiamin monophosphate <=> ADP + Thiamin diphosphate (R00617, EC 2.7.4.16). Catalysed by thiamine-monophosphate kinase: BGK56_09960.

Deoxyribonucleotide biosynthesis, ADP/GDP/CDP/UDP => dATP/dGTP/dCTP/dUTP (module M00053, complete in this genome):
(1) ADP <=> dADP. dADP + Thioredoxin disulfide + H2O <=> Thioredoxin + ADP (R02017, EC 1.17.4.1). Catalysed by ribonucleoside-diphosphate reductase alpha chain: BGK56_05595, BGK56_18095; ribonucleoside-diphosphate reductase beta chain: BGK56_05600, BGK56_18090.
(2) dADP <=> dATP. ATP + dADP <=> ADP + dATP (R01137, EC 2.7.4.6). Catalysed by nucleoside-diphosphate kinase: BGK56_06310.
(3) New starting compound: GDP <=> dGDP. dGDP + Thioredoxin disulfide + H2O <=> GDP + Thioredoxin (R02019, EC 1.17.4.1). Catalysed by ribonucleoside-diphosphate reductase alpha chain: BGK56_05595, BGK56_18095; ribonucleoside-diphosphate reductase beta chain: BGK56_05600, BGK56_18090.
(4) dGDP <=> dGTP. ATP + dGDP <=> ADP + dGTP (R01857, EC 2.7.4.6). Catalysed by nucleoside-diphosphate kinase: BGK56_06310.
(5) New starting compound: CDP <=> dCDP. dCDP + Thioredoxin disulfide + H2O <=> Thioredoxin + CDP (R02024, EC 1.17.4.1). Catalysed by ribonucleoside-diphosphate reductase alpha chain: BGK56_05595, BGK56_18095; ribonucleoside-diphosphate reductase beta chain: BGK56_05600, BGK56_18090.
(6) dCDP <=> dCTP. ATP + dCDP <=> ADP + dCTP (R02326, EC 2.7.4.6). Catalysed by nucleoside-diphosphate kinase: BGK56_06310.
(7) New starting compound: UDP <=> dUDP. dUDP + Thioredoxin disulfide + H2O <=> Thioredoxin + UDP (R02018, EC 1.17.4.1). Catalysed by ribonucleoside-diphosphate reductase alpha chain: BGK56_05595, BGK56_18095; ribonucleoside-diphosphate reductase beta chain: BGK56_05600, BGK56_18090.
(8) dUDP <=> dUTP. ATP + dUDP <=> ADP + dUTP (R02331, EC 2.7.4.6). Catalysed by nucleoside-diphosphate kinase: BGK56_06310.

Gluconeogenesis, oxaloacetate => fructose-6P (module M00003, complete in this genome):
(1) Oxaloacetate <=> Phosphoenolpyruvate. ATP + Oxaloacetate <=> ADP + Phosphoenolpyruvate + CO2 (R00341, EC 4.1.1.49). Catalysed by phosphoenolpyruvate carboxykinase (ATP): BGK56_12990.
(2) Phosphoenolpyruvate <=> 2-Phospho-D-glycerate. Reaction R00658 (BGK56_07905), as in step 9 of module M00001.
(3) 2-Phospho-D-glycerate <=> 3-Phospho-D-glycerate. Reaction R01518 (gpmA, BGK56_10380), as in step 8 of module M00001.
(4) 3-Phospho-D-glycerate <=> 3-Phospho-D-glyceroyl phosphate. Reaction R01512 (BGK56_09660), as in step 7 of module M00001.
(5) 3-Phospho-D-glyceroyl phosphate <=> D-Glyceraldehyde 3-phosphate. Reaction R01061 (BGK56_03695), as in step 6 of module M00001.
(6) D-Glyceraldehyde 3-phosphate <=> Glycerone phosphate. Reaction R01015 (BGK56_13950), as in step 5 of module M00001.
